GFM_TBepimetabat4208_SEED_model (celawson87/reverseEcology): Purine metabolism
Organism: an organism or community that the file does not name
30 reactions and 16 genes.
The model file names no subsystems; reactions are grouped by the subsystem or pathway that their identifiers have in BiGG, VMH, KEGG or MetaCyc, so a group may be only a fragment of its pathway.

1. Deoxyguanosine:orthophosphate ribosyltransferase, EC 2.4.2.4
   H+ + Phosphate + Deoxyguanosine <=> Guanine + deoxyribose-1-phosphate  (cytosol_0)
   Genes: kb|g.236069.CDS.748

2. GMP:pyrophosphate phosphoribosyltransferase, EC 2.4.2.7
   Guanine + PRPP => GMP + PPi  (cytosol_0)
   Genes: kb|g.236069.CDS.359

3. ATP:(d)GMP phosphotransferase, EC 2.7.4.8
   ATP + GMP <=> ADP + GDP  (cytosol_0)
   Genes: kb|g.236069.CDS.54

4. guanosine:orthophosphate ribosyltransferase, EC 2.4.2.15
   H+ + Phosphate + Guanosine <=> Ribose 1-phosphate + Guanine  (cytosol_0)
   Genes: kb|g.236069.CDS.748

5. Xanthosine:orthophosphate ribosyltransferase, EC 2.4.2.1
   H+ + Xanthosine + Phosphate <=> Ribose 1-phosphate + XAN  (cytosol_0)
   Genes: kb|g.236069.CDS.748

6. XMP:pyrophosphate phosphoribosyltransferase, EC 2.4.2.22
   XAN + PRPP => XMP + PPi  (cytosol_0)
   Genes: kb|g.236069.CDS.359

7. Xanthosine-5'-phosphate:L-glutamine amido-ligase (AMP-forming), EC 6.3.5.2
   ATP + XMP + H2O + L-Glutamine => H+ + AMP + GMP + PPi + L-Glutamate  (cytosol_0)
   Genes: kb|g.236069.CDS.717

8. IMP:NAD+ oxidoreductase, EC 1.1.1.205
   IMP + H2O + NAD <=> H+ + XMP + NADH  (cytosol_0)
   Genes: kb|g.236069.CDS.716 or kb|g.236069.CDS.799 or kb|g.236069.CDS.715

9. Adenosine:orthophosphate ribosyltransferase, EC 2.4.2.1
   H+ + Adenosine + Phosphate <=> Ribose 1-phosphate + Adenine  (cytosol_0)
   Genes: kb|g.236069.CDS.748

10. Deoxyadenosine:orthophosphate ribosyltransferase, EC 2.4.2.4
   Deoxyadenosine + H+ + Phosphate <=> Adenine + deoxyribose-1-phosphate  (cytosol_0)
   Genes: kb|g.236069.CDS.748

11. Deoxyinosine:orthophosphate ribosyltransferase, EC 2.4.2.4
   H+ + Deoxyinosine + Phosphate <=> HYXN + deoxyribose-1-phosphate  (cytosol_0)
   Genes: kb|g.236069.CDS.748

12. IMP:pyrophosphate phosphoribosyltransferase, EC 2.4.2.8
   HYXN + PRPP => IMP + PPi  (cytosol_0)
   Genes: kb|g.236069.CDS.359

13. IMP 1,2-hydrolase (decyclizing), EC 3.5.4.10
   IMP + H2O <=> FAICAR  (cytosol_0)
   Genes: kb|g.236069.CDS.345 and kb|g.236069.CDS.345

14. 10-Formyltetrahydrofolate:5'-phosphoribosyl-5-amino-4-, EC 2.1.2.3
   10-Formyltetrahydrofolate + AICAR <=> Tetrahydrofolate + FAICAR  (cytosol_0)
   Genes: kb|g.236069.CDS.345 and kb|g.236069.CDS.345

15. 10-Formyltetrahydrofolate:5'-phosphoribosylglycinamide, EC 2.1.2.2
   10-Formyltetrahydrofolate + GAR <=> H+ + Tetrahydrofolate + N-Formyl-GAR  (cytosol_0)
   Genes: kb|g.236069.CDS.344

16. IMP:L-aspartate ligase (GDP-forming), EC 6.3.4.4
   IMP + L-Aspartate + GTP => 2 H+ + Phosphate + Adenylosuccinate + GDP  (cytosol_0)
   Genes: kb|g.236069.CDS.371

17. inosine:orthophosphate ribosyltransferase, EC 2.4.2.15
   Inosine + H+ + Phosphate <=> Ribose 1-phosphate + HYXN  (cytosol_0)
   Genes: kb|g.236069.CDS.748

18. Deoxyadenosine aminohydrolase, EC 3.5.4.4
   Deoxyadenosine + H+ + H2O => NH3 + Deoxyinosine  (cytosol_0)
   Genes: kb|g.236069.CDS.743

19. ATP:nucleoside-diphosphate phosphatransferase, EC 2.7.4.6
   ATP + dADP <=> dATP + ADP  (cytosol_0)
   Genes: kb|g.236069.CDS.327

20. ATP:GTP 3'-pyrophosphotransferase, EC 2.7.6.5
   ATP + GTP <=> AMP + Guanosine 5'-triphosphate,3'-diphosphate  (cytosol_0)
   Genes: kb|g.236069.CDS.768

21. ATP:adenosine 5'-phosphotransferase, EC 2.7.1.20
   ATP + Adenosine <=> AMP + ADP  (cytosol_0)
   Genes: kb|g.236069.CDS.535

22. Adenosine aminohydrolase, EC 3.5.4.4
   H+ + H2O + Adenosine => Inosine + NH3  (cytosol_0)
   Genes: kb|g.236069.CDS.743

23. ATP:nucleoside-diphosphate phosphatransferase, EC 2.7.4.6
   ATP + IDP <=> ITP + ADP  (cytosol_0)
   Genes: kb|g.236069.CDS.327

24. 1-(5-Phospho-D-ribosyl)-5-amino-4-imidazolecarboxylate carboxy-lyase, EC 4.1.1.21
   5'-Phosphoribosyl-4-carboxy-5-aminoimidazole + H+ => CO2 + AIR  (cytosol_0)
   Genes: kb|g.236069.CDS.754 or kb|g.236069.CDS.755

25. ATP:(d)GMP phosphotransferase, EC 2.7.4.8
   dGMP + ATP <=> dGDP + ADP  (cytosol_0)
   Genes: kb|g.236069.CDS.54

26. ATP:nucleoside-diphosphate phosphatransferase, EC 2.7.4.6
   ATP + dGDP <=> dGTP + ADP  (cytosol_0)
   Genes: kb|g.236069.CDS.327

27. ATP:nucleoside-diphosphate phosphatransferase, EC 2.7.4.6
   ATP + GDP <=> GTP + ADP  (cytosol_0)
   Genes: kb|g.236069.CDS.327

28. ATP phosphohydrolase (protein-secreting), EC 3.6.3.50
   ATP + H2O => H+ + Phosphate + ADP  (cytosol_0)
   Genes: unknown gene

29. rxn04457
   H+ + 5-Hydroxy-2-oxo-4-ureido-2,5-dihydro-1H-imidazole-5-carboxylate => CO2 + (R)-Allantoin  (cytosol_0)
   Genes: unknown gene

30. rxn04456, EC 4.1.1.-
   H+ + 5-Hydroxy-2-oxo-4-ureido-2,5-dihydro-1H-imidazole-5-carboxylate => Allantoin + CO2  (cytosol_0)
   Genes: unknown gene

Genes: kb|g.236069.CDS.748, kb|g.236069.CDS.743, kb|g.236069.CDS.345, kb|g.236069.CDS.359, kb|g.236069.CDS.327, kb|g.236069.CDS.768, kb|g.236069.CDS.535, kb|g.236069.CDS.54, kb|g.236069.CDS.717, kb|g.236069.CDS.716, kb|g.236069.CDS.799, kb|g.236069.CDS.715, kb|g.236069.CDS.754, kb|g.236069.CDS.755, kb|g.236069.CDS.371, kb|g.236069.CDS.344